One subsystem of AGORA 1.03 Clostridiales sp. 1_7_47FAA, a genome-scale metabolic model of Clostridiales sp. 1_7_47FAA: 4 reactions and 3 genes.

1. Adenine Phosphoribosyltransferase, EC 2.4.2.7, 2.4.2.8
   Adenine + 5-Phospho-alpha-D-ribose 1-diphosphate → AMP + Diphosphate  (cytosol)
   Genes: 457421.5.peg.4209

2. Guanine Phosphoribosyltransferase, EC 2.4.2.22, 2.4.2.7, 2.4.2.8
   Guanine + 5-Phospho-alpha-D-ribose 1-diphosphate → GMP + Diphosphate  (cytosol)
   Genes: 457421.5.peg.2004

3. Hypoxanthine Phosphoribosyltransferase (Hypoxanthine), EC 2.4.2.8
   Hypoxanthine + 5-Phospho-alpha-D-ribose 1-diphosphate → IMP + Diphosphate  (cytosol)
   Genes: 457421.5.peg.2004

4. uracil phosphoribosyltransferase, EC 2.4.2.9
   5-Phospho-alpha-D-ribose 1-diphosphate + uracil → Diphosphate + UMP  (cytosol)
   Genes: 457421.5.peg.602

Subsystem: Nucleotide salvage pathway